One subsystem of S57_minglc_871_04-11-2021 (andreas-wagner-uzh/community-assembly-2022), a genome-scale metabolic model of an organism or community that the file does not name: 3 reactions.
The model file names no subsystems; reactions are grouped by the subsystem or pathway that their identifiers have in BiGG, VMH, KEGG or MetaCyc, so a group may be only a fragment of its pathway.

1. 1-hydroxy-2-naphthoate:oxygen 1,2-oxidoreductase (decyclizing)
   O2 + 1-Hydroxy-2-naphthoate => cis-2'-Carboxybenzalpyruvate  (cytosol)

2. (3Z)-4-(2-carboxyphenyl)-2-oxobut-3-enoate 2-formylbenzoate-lyase
   H2O + cis-2'-Carboxybenzalpyruvate => Pyruvate + o-Formylbenzoic acid  (cytosol)

3. benzene-1,4-dicarboxylate, NADH:oxygen oxidoreductase
   NADH + O2 + H+ + Terephthalate => NAD + Terephthalate-1,2-cis-dihydrodiol  (cytosol)

Subsystem: Polycyclic aromatic hydrocarbon degradation